Vibrio_cholerae_O1_biovar_eltor_str._N16961_SEED_model (yw595/SEED): Histidine Degradation
Organism: Vibrio cholerae O1 biovar El Tor str. N16961
4 reactions and 4 genes.

- L-Glutamate + Formamide → H2O + N-Formimino-L-glutamate in the cytosol. N-Formimino-L-glutamate formiminohydrolase (EC 3.5.3.8), encoded by peg.1190.
- H2O + 4-Imidazolone-5-propanoate → N-Formimino-L-glutamate in the cytosol. 4-imidazolone-5-propanoate amidohydrolase (EC 3.5.2.7), encoded by peg.1191.
- 4-Imidazolone-5-propanoate ⇌ H2O + Urocanate in the cytosol. 4,5-Dihydro-4-oxo-5-imidazolepropanoate hydro-lyase (EC 4.2.1.49), encoded by peg.1189.
- L-Histidine → NH3 + Urocanate in the cytosol. L-Histidine ammonia-lyase (EC 4.3.1.3), encoded by peg.1188.

Genes: peg.1190, peg.1191, peg.1189, peg.1188